# Biosynthesis of cofactors - Dendroctonus ponderosae (mountain pine beetle)
KEGG pathway dpa01240
Organism: Dendroctonus ponderosae (mountain pine beetle) (Eukaryotes > Animals > Insects > Coleoptera)
Projected from a reference pathway through KEGG orthologs, so not all of it need apply to this organism.
Class: Pathway map

Heme biosynthesis, animals and fungi, glycine => heme (module M00868, complete in this genome)
1. Glycine => 5-Aminolevulinate. Succinyl-CoA + Glycine <=> 5-Aminolevulinate + CoA + CO2 (R00830, EC 2.3.1.37). Catalysed by 5-aminolevulinate synthase: 109537956.
2. 5-Aminolevulinate => Porphobilinogen. 2 5-Aminolevulinate <=> Porphobilinogen + 2 H2O (R00036, EC 4.2.1.24). Catalysed by porphobilinogen synthase: 109541745.
3. Porphobilinogen => Hydroxymethylbilane. 4 Porphobilinogen + H2O <=> Hydroxymethylbilane + 4 Ammonia (R00084, EC 2.5.1.61). Catalysed by hydroxymethylbilane synthase: l(3)02640 (109544860).
4. Hydroxymethylbilane => Uroporphyrinogen III. Hydroxymethylbilane <=> Uroporphyrinogen III + H2O (R03165, EC 4.2.1.75). Catalysed by uroporphyrinogen-III synthase: 109535070.
5. Uroporphyrinogen III => Coproporphyrinogen III. Uroporphyrinogen III <=> Coproporphyrinogen III + 4 CO2 (R03197, EC 4.1.1.37). Catalysed by uroporphyrinogen decarboxylase: 109533805.
6. Coproporphyrinogen III => Protoporphyrinogen IX. Coproporphyrinogen III + Oxygen <=> Protoporphyrinogen IX + 2 CO2 + 2 H2O (R03220, EC 1.3.3.3). Catalysed by coproporphyrinogen III oxidase: Coprox (109540184).
7. Protoporphyrinogen IX => Protoporphyrin. Protoporphyrinogen IX + 3 Oxygen <=> Protoporphyrin + 3 Hydrogen peroxide (R03222, EC 1.3.3.4). Catalysed by protoporphyrinogen/coproporphyrinogen III oxidase: 109540192.
8. Protoporphyrin => Heme. Protoporphyrin + Fe2+ <=> Heme + 2 H+ (R00310, EC 4.98.1.1). Catalysed by protoporphyrin/coproporphyrin ferrochelatase: 109538002.

Ubiquinone biosynthesis, eukaryotes, 4-hydroxybenzoate + polyprenyl-PP => ubiquinone (module M00128, complete in this genome)
1. 4-Hydroxybenzoate + all-trans-Polyprenyl diphosphate => 4-Hydroxy-3-polyprenylbenzoate. all-trans-Polyprenyl diphosphate + 4-Hydroxybenzoate <=> 4-Hydroxy-3-polyprenylbenzoate + Diphosphate (R05000, EC 2.5.1.39). Catalysed by 4-hydroxybenzoate polyprenyltransferase: Coq2 (109542710).
2. 4-Hydroxy-3-polyprenylbenzoate => 3,4-Dihydroxy-5-polyprenylbenzoate. 4-Hydroxy-3-polyprenylbenzoate + 2 Reduced [2Fe-2S] ferredoxin + Oxygen + 2 H+ <=> 3,4-Dihydroxy-5-polyprenylbenzoate + 2 Oxidized [2Fe-2S] ferredoxin + H2O (R08770, EC 1.14.15.45). Catalysed by 4-hydroxy-3-polyprenylbenzoate 5-hydroxylase / 2-methoxy-6-polyprenylphenol 4-hydroxylase: Coq6 (109543548).
3. 3,4-Dihydroxy-5-polyprenylbenzoate => 3-Methoxy-4-hydroxy-5-polyprenylbenzoate. 3,4-Dihydroxy-5-polyprenylbenzoate + S-Adenosyl-L-methionine <=> 3-Methoxy-4-hydroxy-5-polyprenylbenzoate + S-Adenosyl-L-homocysteine (R08771, EC 2.1.1.114). Catalysed by polyprenyldihydroxybenzoate methyltransferase / 3-demethylubiquinol 3-O-methyltransferase: 109544127.
4. 3-Methoxy-4-hydroxy-5-polyprenylbenzoate => 2-Polyprenyl-6-methoxyphenol. 3-Methoxy-4-hydroxy-5-polyprenylbenzoate <=> 2-Polyprenyl-6-methoxyphenol + CO2 (R08772, EC 4.1.1.130). Catalysed by 4-hydroxy-3-methoxy-5-polyprenylbenzoate decarboxylase: 109539900.
5. 2-Polyprenyl-6-methoxyphenol => 2-Methoxy-6-all-trans-polyprenyl-1,4-benzoquinol. 2-Polyprenyl-6-methoxyphenol + 2 Reduced [2Fe-2S] ferredoxin + Oxygen + 2 H+ <=> 2-Methoxy-6-all-trans-polyprenyl-1,4-benzoquinol + 2 Oxidized [2Fe-2S] ferredoxin + H2O (R13426, EC 1.14.15.46). Catalysed by 4-hydroxy-3-polyprenylbenzoate 5-hydroxylase / 2-methoxy-6-polyprenylphenol 4-hydroxylase: Coq6.
6. 2-Methoxy-6-all-trans-polyprenyl-1,4-benzoquinol => 5-Methoxy-2-methyl-3-(all-trans-polyprenyl)benzene-1,4-diol. S-Adenosyl-L-methionine + 2-Methoxy-6-all-trans-polyprenyl-1,4-benzoquinol <=> S-Adenosyl-L-homocysteine + 5-Methoxy-2-methyl-3-(all-trans-polyprenyl)benzene-1,4-diol (R09737, EC 2.1.1.201). Catalysed by 2-methoxy-6-polyprenyl-1,4-benzoquinol methylase: Coq5 (109537008).
7. 5-Methoxy-2-methyl-3-(all-trans-polyprenyl)benzene-1,4-diol => 2-Polyprenyl-3-methyl-6-methoxy-1,4-benzoquinone. Reaction R13456. No gene is listed for this step.
8. 2-Polyprenyl-3-methyl-6-methoxy-1,4-benzoquinone => 2-Polyprenyl-3-methyl-5-hydroxy-6-methoxy-1,4-benzoquinone. 2-Polyprenyl-3-methyl-6-methoxy-1,4-benzoquinone + NADH + Oxygen <=> 2-Polyprenyl-3-methyl-5-hydroxy-6-methoxy-1,4-benzoquinone + NAD+ + H2O (R13408, EC 1.14.13.253). Catalysed by 3-demethoxyubiquinone 3-hydroxylase (NADH): Coq7 (109540376).
9. 2-Polyprenyl-3-methyl-5-hydroxy-6-methoxy-1,4-benzoquinone => Ubiquinone. 2-Polyprenyl-3-methyl-5-hydroxy-6-methoxy-1,4-benzoquinone + S-Adenosyl-L-methionine <=> Ubiquinone + S-Adenosyl-L-homocysteine (R08781, EC 2.1.1.64). Catalysed by polyprenyldihydroxybenzoate methyltransferase / 3-demethylubiquinol 3-O-methyltransferase: 109544127.

Adenine ribonucleotide biosynthesis, IMP => ADP,ATP (module M00049, complete in this genome)
1. IMP => N6-(1,2-Dicarboxyethyl)-AMP. GTP + IMP + L-Aspartate <=> GDP + Orthophosphate + N6-(1,2-Dicarboxyethyl)-AMP (R01135, EC 6.3.4.4). Catalysed by adenylosuccinate synthase: 109545151.
2. N6-(1,2-Dicarboxyethyl)-AMP => AMP. N6-(1,2-Dicarboxyethyl)-AMP <=> Fumarate + AMP (R01083, EC 4.3.2.2). Catalysed by adenylosuccinate lyase: 109545323.
3. AMP => ADP. ATP + AMP <=> 2 ADP (R00127, EC 2.7.4.3). Catalysed by adenylate kinase: 109537689, Ak2 (109537978), Ak1 (109539882), 109543857; adenylate kinase: Ak6 (109539447). Alternatively: Nucleoside triphosphate + AMP <=> NDP + ADP (R00333, EC 2.7.4.10). Catalysed by nucleoside-triphosphate--adenylate kinase: Ak3 (109537901).
4. ADP => ATP. ATP + NDP <=> ADP + Nucleoside triphosphate (R00331, EC 2.7.4.6). Catalysed by nucleoside-diphosphate kinase: awd (109539130), 109545316.

Pyrimidine ribonucleotide biosynthesis, UMP => UDP/UTP,CDP/CTP (module M00052, complete in this genome)
1. UMP <=> UDP. ATP + UMP <=> ADP + UDP (R00158, EC 2.7.4.14). Catalysed by UMP-CMP kinase: Dak1 (109536627); UMP-CMP kinase 2, mitochondrial: 109546750.
2. UDP <=> UTP. ATP + UDP <=> ADP + UTP (R00156, EC 2.7.4.6). Catalysed by nucleoside-diphosphate kinase: awd, 109545316.
3. UTP => CTP. ATP + UTP + Ammonia <=> ADP + Orthophosphate + CTP (R00571, EC 6.3.4.2). Catalysed by CTP synthase: 109542827. Alternatively: ATP + UTP + L-Glutamine + H2O <=> ADP + Orthophosphate + CTP + L-Glutamate (R00573, EC 6.3.4.2). Catalysed by CTP synthase: 109542827.
4. CTP <=> CDP. ATP + CDP <=> ADP + CTP (R00570, EC 2.7.4.6). Catalysed by nucleoside-diphosphate kinase: awd, 109545316.

C1-unit interconversion, eukaryotes (module M00141, complete in this genome)
1. Tetrahydrofolate => 5,10-Methylenetetrahydrofolate. 5,10-Methylenetetrahydrofolate + Glycine + H2O <=> Tetrahydrofolate + L-Serine (R00945, EC 2.1.2.1). Catalysed by glycine hydroxymethyltransferase: Shmt (109538262).
2. 5,10-Methylenetetrahydrofolate <=> 5,10-Methenyltetrahydrofolate. 5,10-Methylenetetrahydrofolate + NADP+ <=> 5,10-Methenyltetrahydrofolate + NADPH (R01220, EC 1.5.1.5). Catalysed by methylenetetrahydrofolate dehydrogenase (NADP+) / methenyltetrahydrofolate cyclohydrolase / formyltetrahydrofolate synthetase: 109533007, pug (109542585). Alternatively: 5,10-Methylenetetrahydrofolate + NAD+ <=> 5,10-Methenyltetrahydrofolate + NADH (R01218, EC 1.5.1.15). Catalysed by methylenetetrahydrofolate dehydrogenase(NAD+) / 5,10-methenyltetrahydrofolate cyclohydrolase: Nmdmc (109538981).
3. 5,10-Methenyltetrahydrofolate <=> 10-Formyltetrahydrofolate. 5,10-Methenyltetrahydrofolate + H2O <=> 10-Formyltetrahydrofolate + H+ (R01655, EC 3.5.4.9). Catalysed by methylenetetrahydrofolate dehydrogenase (NADP+) / methenyltetrahydrofolate cyclohydrolase / formyltetrahydrofolate synthetase: 109533007, pug; methylenetetrahydrofolate dehydrogenase(NAD+) / 5,10-methenyltetrahydrofolate cyclohydrolase: Nmdmc.
4. 10-Formyltetrahydrofolate => Tetrahydrofolate. Tetrahydrofolate + Formate + ATP <=> ADP + Orthophosphate + 10-Formyltetrahydrofolate (R00943, EC 6.3.4.3). Catalysed by methylenetetrahydrofolate dehydrogenase (NADP+) / methenyltetrahydrofolate cyclohydrolase / formyltetrahydrofolate synthetase: 109533007, pug.

Coenzyme A biosynthesis, pantothenate => CoA (module M00120, complete in this genome)
1. Pantothenate => D-4'-Phosphopantothenate. ATP + Pantothenate <=> ADP + D-4'-Phosphopantothenate (R03018, EC 2.7.1.33). Catalysed by type II pantothenate kinase: fbl (109532764), 109542561.
2. D-4'-Phosphopantothenate => (R)-4'-Phosphopantothenoyl-L-cysteine. ATP + D-4'-Phosphopantothenate + L-Cysteine <=> AMP + Diphosphate + (R)-4'-Phosphopantothenoyl-L-cysteine (R04230, EC 6.3.2.51). Catalysed by phosphopantothenate---cysteine ligase (ATP): 109535479.
3. (R)-4'-Phosphopantothenoyl-L-cysteine => Pantetheine 4'-phosphate. (R)-4'-Phosphopantothenoyl-L-cysteine <=> Pantetheine 4'-phosphate + CO2 (R03269, EC 4.1.1.36). Catalysed by phosphopantothenoylcysteine decarboxylase: 109534477.
4. Pantetheine 4'-phosphate => Dephospho-CoA. ATP + Pantetheine 4'-phosphate <=> Diphosphate + Dephospho-CoA (R03035, EC 2.7.7.3). Catalysed by phosphopantetheine adenylyltransferase / dephospho-CoA kinase: 109545265.
5. Dephospho-CoA => CoA. ATP + Dephospho-CoA <=> ADP + CoA (R00130, EC 2.7.1.24). Catalysed by phosphopantetheine adenylyltransferase / dephospho-CoA kinase: 109545265.

Molybdenum cofactor biosynthesis, GTP => molybdenum cofactor (module M00880, complete in this genome)
1. GTP => (8S)-3',8-Cyclo-7,8-dihydroguanosine 5'-triphosphate. GTP + S-Adenosyl-L-methionine + Reduced acceptor <=> (8S)-3',8-Cyclo-7,8-dihydroguanosine 5'-triphosphate + 5'-Deoxyadenosine + L-Methionine + Acceptor (R09394, EC 4.1.99.22). Catalysed by GTP 3',8-cyclase / cyclic pyranopterin monophosphate synthase: Mocs1 (109542868).
2. (8S)-3',8-Cyclo-7,8-dihydroguanosine 5'-triphosphate => Precursor Z. (8S)-3',8-Cyclo-7,8-dihydroguanosine 5'-triphosphate + H2O <=> Precursor Z + Diphosphate (R11372, EC 4.6.1.17). Catalysed by GTP 3',8-cyclase / cyclic pyranopterin monophosphate synthase: Mocs1.
3. Precursor Z => Molybdopterin. Precursor Z + 2 Thiocarboxy-[sulfur-carrier protein] <=> Molybdopterin + 2 Sulfur-carrier protein (R09395, EC 2.8.1.12). Catalysed by molybdopterin synthase catalytic subunit: Mocs2B (109536871).
4. Molybdopterin => Adenylated molybdopterin. ATP + Molybdopterin <=> Diphosphate + Adenylated molybdopterin (R09726, EC 2.7.7.75). Catalysed by gephyrin: cin (109534563).
5. Adenylated molybdopterin => Molybdoenzyme molybdenum cofactor. Adenylated molybdopterin + Molybdate <=> Molybdoenzyme molybdenum cofactor + AMP + H2O (R09735, EC 2.10.1.1). Catalysed by gephyrin: cin.

Lipoic acid biosynthesis, animals and bacteria, octanoyl-ACP => dihydrolipoyl-H => dihydrolipoyl-E2 (module M00883, complete in this genome)
1. Octanoyl-[acp] => [Glycine cleavage system H]-N6-octanoyl-L-lysine. Octanoyl-[acp] + Glycine cleavage system H <=> [Glycine cleavage system H]-N6-octanoyl-L-lysine + Acyl-carrier protein (R12428, EC 2.3.1.181). Catalysed by lipoyl(octanoyl) transferase 2: Lipt2 (109543952).
2. [Glycine cleavage system H]-N6-octanoyl-L-lysine => Dihydrolipoylprotein. [Glycine cleavage system H]-N6-octanoyl-L-lysine + [Fe-S] cluster scaffold protein carrying a [4Fe-4S]2+ cluster + 2 S-Adenosyl-L-methionine + 2 Reduced [2Fe-2S] ferredoxin + 8 H+ <=> Dihydrolipoylprotein + [Fe-S] cluster scaffold protein + 2 Hydrogen sulfide + 4 Fe2+ + 2 L-Methionine + 2 5'-Deoxyadenosine + 2 Oxidized [2Fe-2S] ferredoxin (R12424, EC 2.8.1.8). Catalysed by lipoyl synthase: Las (109533636).
3. Dihydrolipoylprotein => Enzyme N6-(dihydrolipoyl)lysine. Dihydrolipoylprotein + Lipoyl-carrier protein E2 <=> Glycine cleavage system H + Enzyme N6-(dihydrolipoyl)lysine (R12432, EC 2.3.1.204). Catalysed by lipoyltransferase 1: 109537976.

Glutathione biosynthesis, glutamate => glutathione (module M00118, complete in this genome)
1. L-Glutamate => gamma-L-Glutamyl-L-cysteine. ATP + L-Glutamate + L-Cysteine <=> ADP + Orthophosphate + gamma-L-Glutamyl-L-cysteine (R00894, EC 6.3.2.2). Catalysed by glutamate---cysteine ligase catalytic subunit: 109546724; glutamate---cysteine ligase regulatory subunit: Gclm (109545653).
2. gamma-L-Glutamyl-L-cysteine => Glutathione. ATP + gamma-L-Glutamyl-L-cysteine + Glycine <=> ADP + Orthophosphate + Glutathione (R00497, EC 6.3.2.3). Catalysed by glutathione synthase: 109543837.

Ascorbate biosynthesis, animals, glucose-1P => ascorbate (module M00129, partly present)
1. D-Glucose 1-phosphate => UDP-glucose. UTP + D-Glucose 1-phosphate <=> Diphosphate + UDP-glucose (R00289, EC 2.7.7.9). Catalysed by UTP--glucose-1-phosphate uridylyltransferase: 109542652.
2. UDP-glucose => UDP-glucuronate. UDP-glucose + H2O + 2 NAD+ <=> UDP-glucuronate + 2 NADH + 2 H+ (R00286, EC 1.1.1.22). Catalysed by UDPglucose 6-dehydrogenase: sgl (109542277).
3. UDP-glucuronate => beta-D-Glucuronoside. UDP-glucuronate + ROH <=> UDP + beta-D-Glucuronoside (R01383, EC 2.4.1.17). Catalysed by glucuronosyltransferase: 109534167, 109534420, 109534421, 109535443, 109536338, 109538474, 109544868, 109545142.
4. beta-D-Glucuronoside => D-Glucuronate. H2O + beta-D-Glucuronoside <=> D-Glucuronate + Alcohol (R01478, EC 3.2.1.31). Catalysed by beta-glucuronidase: 109535333.
5. D-Glucuronate => L-Gulonate. L-Gulonate + NADP+ <=> D-Glucuronate + NADPH + H+ (R01481, EC 1.1.1.2). Catalysed by alcohol dehydrogenase (NADP+): 109538143, 109544196, 109545183, 109545700.
6. L-Gulonate => L-Gulono-1,4-lactone. L-Gulono-1,4-lactone + H2O <=> L-Gulonate (R02933, EC 3.1.1.17). Catalysed by gluconolactonase: 109546579, 109546586.
7. L-Gulono-1,4-lactone => Ascorbate. Reaction R03184 then R00647 or R10053. No gene is listed for this step.

De novo pyrimidine biosynthesis, glutamine (+ PRPP) => UMP (module M00051, partly present)
1. L-Glutamine => Carbamoyl phosphate. 2 ATP + L-Glutamine + HCO3- + H2O <=> 2 ADP + Orthophosphate + L-Glutamate + Carbamoyl phosphate (R00575, EC 6.3.5.5). Catalysed by carbamoyl-phosphate synthase / aspartate carbamoyltransferase / dihydroorotase: rudimentary (109533123).
2. Carbamoyl phosphate => N-Carbamoyl-L-aspartate. Carbamoyl phosphate + L-Aspartate <=> Orthophosphate + N-Carbamoyl-L-aspartate (R01397, EC 2.1.3.2). Catalysed by carbamoyl-phosphate synthase / aspartate carbamoyltransferase / dihydroorotase: rudimentary.
3. N-Carbamoyl-L-aspartate => (S)-Dihydroorotate. (S)-Dihydroorotate + H2O <=> N-Carbamoyl-L-aspartate (R01993, EC 3.5.2.3). Catalysed by carbamoyl-phosphate synthase / aspartate carbamoyltransferase / dihydroorotase: rudimentary.
4. (S)-Dihydroorotate => Orotate. (S)-Dihydroorotate + Quinone <=> Orotate + Hydroquinone (R01868, EC 1.3.5.2). Catalysed by dihydroorotate dehydrogenase: Dhod (109541594).
5. Orotate + 5-Phospho-alpha-D-ribose 1-diphosphate => Orotidine 5'-phosphate. Orotidine 5'-phosphate + Diphosphate <=> Orotate + 5-Phospho-alpha-D-ribose 1-diphosphate (R01870, EC 2.4.2.10). Catalysed by uridine monophosphate synthetase: 109544888.
6. Orotidine 5'-phosphate => UMP. Orotidine 5'-phosphate <=> UMP + CO2 (R00965, EC 4.1.1.23). Catalysed by uridine monophosphate synthetase: 109544888.

Heme biosynthesis, bacteria, glutamyl-tRNA => coproporphyrin III => heme (module M00926, partly present)
1. L-Glutamyl-tRNA(Glu) => (S)-4-Amino-5-oxopentanoate. Reaction R04109. No gene is listed for this step.
2. (S)-4-Amino-5-oxopentanoate => 5-Aminolevulinate. Reaction R02272. No gene is listed for this step.
3. 5-Aminolevulinate => Porphobilinogen. Reaction R00036 (109541745), as in step 2 of module M00868.
4. Porphobilinogen => Hydroxymethylbilane. Reaction R00084 (l(3)02640), as in step 3 of module M00868.
5. Hydroxymethylbilane => Uroporphyrinogen III. Reaction R03165 (109535070), as in step 4 of module M00868.
6. Uroporphyrinogen III => Coproporphyrinogen III. Reaction R03197 (109533805), as in step 5 of module M00868.
7. Coproporphyrinogen III => Coproporphyrin III. Coproporphyrinogen III + 3 Oxygen <=> Coproporphyrin III + 3 Hydrogen peroxide (R04178, EC 1.3.3.15). Catalysed by protoporphyrinogen/coproporphyrinogen III oxidase: 109540192.
8. Coproporphyrin III => Fe-coproporphyrin III. Fe-coproporphyrin III + 2 H+ <=> Coproporphyrin III + Fe2+ (R11329, EC 4.99.1.9). Catalysed by protoporphyrin/coproporphyrin ferrochelatase: 109538002.
9. Fe-coproporphyrin III => Heme. Reaction R11522. No gene is listed for this step.

NAD biosynthesis, tryptophan => quinolinate => NAD (module M00912, partly present)
1. L-Tryptophan => L-Formylkynurenine. L-Tryptophan + Oxygen <=> L-Formylkynurenine (R00678, EC 1.13.11.11). Catalysed by tryptophan 2,3-dioxygenase: vermilion (109535447).
2. L-Formylkynurenine => L-Kynurenine. L-Formylkynurenine + H2O <=> Formate + L-Kynurenine (R01959, EC 3.5.1.9). Catalysed by arylformamidase: 109542799, 109544747.
3. L-Kynurenine => 3-Hydroxy-L-kynurenine. L-Kynurenine + Oxygen + NADPH + H+ <=> 3-Hydroxy-L-kynurenine + NADP+ + H2O (R01960, EC 1.14.13.9). Catalysed by kynurenine 3-monooxygenase: cn (109543970).
4. 3-Hydroxy-L-kynurenine => 3-Hydroxyanthranilate. Reaction R02668. No gene is listed for this step.
5. 3-Hydroxyanthranilate => 2-Amino-3-carboxymuconate semialdehyde. Reaction R02665. No gene is listed for this step.
6. 2-Amino-3-carboxymuconate semialdehyde => Quinolinate. Quinolinate + H2O <=> 2-Amino-3-carboxymuconate semialdehyde (R04293). Non-enzymatic.
7. Quinolinate => Nicotinate D-ribonucleotide. Reaction R03348. No gene is listed for this step.
8. Nicotinate D-ribonucleotide => Deamino-NAD+. ATP + Nicotinate D-ribonucleotide <=> Diphosphate + Deamino-NAD+ (R03005, EC 2.7.7.1, 2.7.7.18). Catalysed by nicotinamide mononucleotide adenylyltransferase: Nmnat (109535653).
9. Deamino-NAD+ => NAD+. ATP + Deamino-NAD+ + L-Glutamine + H2O <=> AMP + Diphosphate + NAD+ + L-Glutamate (R00257, EC 6.3.5.1). Catalysed by NAD+ synthase (glutamine-hydrolysing): 109545850.

Lipoic acid biosynthesis, plants and bacteria, octanoyl-ACP => dihydrolipoyl-E2/H (module M00881, partly present)
1. Octanoyl-[acp] => [Lipoyl-carrier protein E2]-N6-octanoyl-L-lysine. Octanoyl-[acp] + Lipoyl-carrier protein E2 <=> [Lipoyl-carrier protein E2]-N6-octanoyl-L-lysine + Acyl-carrier protein (R12427, EC 2.3.1.181). Catalysed by lipoyltransferase 1: 109537976.
2. [Lipoyl-carrier protein E2]-N6-octanoyl-L-lysine => Enzyme N6-(dihydrolipoyl)lysine. [Lipoyl-carrier protein E2]-N6-octanoyl-L-lysine + [Fe-S] cluster scaffold protein carrying a [4Fe-4S]2+ cluster + 2 S-Adenosyl-L-methionine + 2 Reduced [2Fe-2S] ferredoxin + 8 H+ <=> Enzyme N6-(dihydrolipoyl)lysine + [Fe-S] cluster scaffold protein + 2 Hydrogen sulfide + 4 Fe2+ + 2 L-Methionine + 2 5'-Deoxyadenosine + 2 Oxidized [2Fe-2S] ferredoxin (R12423, EC 2.8.1.8). Catalysed by lipoyl synthase: Las.
3. From the substrate of step 1: Octanoyl-[acp] => [Glycine cleavage system H]-N6-octanoyl-L-lysine. Reaction R12428 (Lipt2), as in step 1 of module M00883.
4. [Glycine cleavage system H]-N6-octanoyl-L-lysine => Dihydrolipoylprotein. Reaction R12424 (Las), as in step 2 of module M00883.

Further reactions
  L-Glutamate => L-Glutamyl-tRNA(Glu). tRNA(Glu) + L-Glutamate + ATP <=> L-Glutamyl-tRNA(Glu) + Diphosphate + AMP (R05578, EC 6.1.1.17). Catalysed by glutamyl-tRNA synthetase: GluRS-m (109537485); bifunctional glutamyl/prolyl-tRNA synthetase: 109537211.
  Malonyl-[acp] methyl ester => 3-Ketoglutaryl-[acp] methyl ester. Malonyl-[acp] methyl ester + Malonyl-[acyl-carrier protein] <=> 3-Ketoglutaryl-[acp] methyl ester + CO2 + Acyl-carrier protein (R10115, EC 2.3.1.179). Catalysed by 3-oxoacyl-[acyl-carrier-protein] synthase II: 109543268.
  Glutaryl-[acp] methyl ester => 3-Ketopimeloyl-[acp] methyl ester. Glutaryl-[acp] methyl ester + Malonyl-[acyl-carrier protein] <=> 3-Ketopimeloyl-[acp] methyl ester + CO2 + Acyl-carrier protein (R10119, EC 2.3.1.179). Catalysed by 3-oxoacyl-[acyl-carrier-protein] synthase II: 109543268.
  Riboflavin => FMN. ATP + Riboflavin <=> ADP + FMN (R00549, EC 2.7.1.26). Catalysed by riboflavin kinase: 109542691.
  FMN => FAD. ATP + FMN <=> Diphosphate + FAD (R00161, EC 2.7.7.2). Catalysed by FAD synthetase: 109539503, 109539592.
  5-Methoxy-2-methyl-3-(all-trans-polyprenyl)benzene-1,4-diol => 3-Demethylubiquinol. 5-Methoxy-2-methyl-3-(all-trans-polyprenyl)benzene-1,4-diol + Reduced acceptor + Oxygen <=> 3-Demethylubiquinol + Acceptor + H2O (R12067, EC 1.14.99.60). Catalysed by 3-demethoxyubiquinol 3-hydroxylase: Coq7.
  Cob(II)yrinate a,c diamide => Adenosyl cobyrinate a,c diamide. 2 ATP + 2 Cob(II)yrinate a,c diamide + [Reduced NADPH---hemoprotein reductase] <=> 2 Triphosphate + 2 Adenosyl cobyrinate a,c diamide + [Oxidized NADPH---hemoprotein reductase] (R12184, EC 2.5.1.17). Catalysed by cob(I)alamin adenosyltransferase: 109543555.
  D-Fructose 6-phosphate => D-Mannose 6-phosphate. D-Mannose 6-phosphate <=> D-Fructose 6-phosphate (R00772, EC 5.3.1.8). Catalysed by mannose-6-phosphate isomerase: Mpi (109540591).
  D-Mannose 6-phosphate <=> D-Mannose 1-phosphate (R01818, EC 5.4.2.8). Catalysed by phosphomannomutase: 109541352.
  D-Mannose 1-phosphate => GDP-mannose. GTP + D-Mannose 1-phosphate <=> Diphosphate + GDP-mannose (R00885, EC 2.7.7.13). Catalysed by mannose-1-phosphate guanylyltransferase: Gmppa (109533575), Gmppb (109534703).
  Dihydropteroate => Dihydrofolate. ATP + Dihydropteroate + L-Glutamate <=> ADP + Orthophosphate + Dihydrofolate (R02237, EC 6.3.2.17). Catalysed by folylpolyglutamate synthase: Fpgs1 (109542803).
  Dihydrofolate <=> Tetrahydrofolate. Tetrahydrofolate + NAD+ <=> Dihydrofolate + NADH + H+ (R00936, EC 1.5.1.3). Catalysed by dihydrofolate reductase: 109543596.
  Dihydrofolate <=> Tetrahydrofolate. Tetrahydrofolate + NADP+ <=> Dihydrofolate + NADPH + H+ (R00939, EC 1.5.1.3). Catalysed by dihydrofolate reductase: 109543596.
  2-Oxo-3-hydroxy-4-phosphobutanoate <=> O-Phospho-4-hydroxy-L-threonine. O-Phospho-4-hydroxy-L-threonine + 2-Oxoglutarate <=> 2-Oxo-3-hydroxy-4-phosphobutanoate + L-Glutamate (R05085, EC 2.6.1.52). Catalysed by phosphoserine aminotransferase: 109543110, 109546241.
  Pyridoxine phosphate => Pyridoxal phosphate. Pyridoxine phosphate + Oxygen <=> Hydrogen peroxide + Pyridoxal phosphate (R00278, EC 1.4.3.5). Catalysed by pyridoxamine 5'-phosphate oxidase: 109535151.
  Thiamin monophosphate => Thiamine. Thiamin monophosphate + H2O <=> Thiamine + Orthophosphate (R02135, EC 3.1.3.1). Catalysed by alkaline phosphatase: 109535457, 109536738, 109539005.
  Thiamine => Thiamin diphosphate. ATP + Thiamine <=> AMP + Thiamin diphosphate (R00619, EC 2.7.6.2). Catalysed by thiamine pyrophosphokinase: 109546170.
  L-Valine <=> 3-Methyl-2-oxobutanoic acid. L-Valine + 2-Oxoglutarate <=> 3-Methyl-2-oxobutanoic acid + L-Glutamate (R01214, EC 2.6.1.42). Catalysed by branched-chain amino acid aminotransferase: Bcat (109546176).
  3-Aminopropanal => beta-Alanine. 3-Aminopropanal + NAD+ + H2O <=> beta-Alanine + NADH + H+ (R00904, EC 1.2.1.3). Catalysed by aldehyde dehydrogenase (NAD+): 109538341, 109543090, 109544599, 125504277.
  7,8-Dihydroneopterin 3'-triphosphate => 7,8-Dihydroneopterin. 7,8-Dihydroneopterin 3'-triphosphate + 3 H2O <=> 7,8-Dihydroneopterin + 3 Orthophosphate (R04620, EC 3.1.3.1). Catalysed by alkaline phosphatase: 109535457, 109536738, 109539005.
  Vitamin K1 epoxide => Phylloquinone. Phylloquinone + Oxidized dithiothreitol + H2O <=> Vitamin K1 epoxide + Dithiothreitol (R03511, EC 1.17.4.4). Catalysed by vitamin-K-epoxide reductase (warfarin-sensitive): Vkor (109544649).
  Heme => Heme O. Heme + H2O + trans,trans-Farnesyl diphosphate <=> Heme O + Diphosphate (R07411, EC 2.5.1.141). Catalysed by heme o synthase: Cox10 (109536270).
  Heme O => Heme A. Heme O + H2O + 2 Acceptor <=> Heme A + 2 Reduced acceptor (R07412, EC 1.17.99.9). Catalysed by heme a synthase: 109542821.
  GTP => 7,8-Dihydroneopterin 3'-triphosphate. GTP + H2O <=> 7,8-Dihydroneopterin 3'-triphosphate + Formate (R00424, EC 3.5.4.16). Catalysed by GTP cyclohydrolase IA: 109538112, 109538114.
  7,8-Dihydroneopterin 3'-triphosphate => 6-Pyruvoyltetrahydropterin. 7,8-Dihydroneopterin 3'-triphosphate <=> 6-Pyruvoyltetrahydropterin + Triphosphate (R04286, EC 4.2.3.12). Catalysed by 6-pyruvoyltetrahydropterin/6-carboxytetrahydropterin synthase: purple (109540054).
  6-Pyruvoyltetrahydropterin => Tetrahydrobiopterin. Tetrahydrobiopterin + 2 NADP+ <=> 6-Pyruvoyltetrahydropterin + 2 NADPH + 2 H+ (R08208, EC 1.1.1.153). Catalysed by sepiapterin reductase: 109536677.
  2,3-Epoxymenaquinone => Menaquinone. 2,3-Epoxymenaquinone + Dithiothreitol <=> Menaquinone + Oxidized dithiothreitol + H2O (R09992, EC 1.17.4.4). Catalysed by vitamin-K-epoxide reductase (warfarin-sensitive): Vkor.
  NAD+ => NADP+. ATP + NAD+ <=> ADP + NADP+ (R00104, EC 2.7.1.23). Catalysed by NAD+ kinase: 109544573, Nadk2 (109546559).
  Dihydrofolate <=> Folate. Dihydrofolate + NAD+ <=> Folate + NADH + H+ (R02235, EC 1.5.1.3). Catalysed by dihydrofolate reductase: 109543596.
  Folate => Tetrahydrofolate. Tetrahydrofolate + 2 NAD+ <=> Folate + 2 NADH + 2 H+ (R00937, EC 1.5.1.3). Catalysed by dihydrofolate reductase: 109543596.
  Tetrahydrofolate <=> THF-L-glutamate. ATP + Tetrahydrofolate + L-Glutamate <=> ADP + Orthophosphate + THF-L-glutamate (R00942, EC 6.3.2.17). Catalysed by folylpolyglutamate synthase: Fpgs1.
  Folate => Tetrahydrofolate. Tetrahydrofolate + 2 NADP+ <=> Folate + 2 NADPH + 2 H+ (R00940, EC 1.5.1.3). Catalysed by dihydrofolate reductase: 109543596.
  Dihydrofolate <=> Folate. Dihydrofolate + NADP+ <=> Folate + NADPH + H+ (R02236, EC 1.5.1.3). Catalysed by dihydrofolate reductase: 109543596.
  Enzyme N6-(dihydrolipoyl)lysine <=> Enzyme N6-(lipoyl)lysine. Enzyme N6-(dihydrolipoyl)lysine + NAD+ <=> Enzyme N6-(lipoyl)lysine + NADH + H+ (R07618, EC 1.8.1.4). Catalysed by dihydrolipoyl dehydrogenase: 109543161.
  Pyridoxal <=> Pyridoxal phosphate. Pyridoxal phosphate + H2O <=> Pyridoxal + Orthophosphate (R00173, EC 3.1.3.74). Catalysed by pyridoxal phosphate phosphatase PHOSPHO2: 109534241.
  Pyridoxal <=> Pyridoxal phosphate. ATP + Pyridoxal <=> ADP + Pyridoxal phosphate (R00174, EC 2.7.1.35). Catalysed by pyridoxine kinase: 109538658.
  L-Methionine => S-Adenosyl-L-methionine. Orthophosphate + Diphosphate + S-Adenosyl-L-methionine <=> ATP + L-Methionine + H2O (R00177, EC 2.5.1.6). Catalysed by S-adenosylmethionine synthetase: 109542804.
  Nicotinate => Nicotinate D-ribonucleotide. Nicotinate D-ribonucleotide + Diphosphate + ADP + Orthophosphate <=> Nicotinate + 5-Phospho-alpha-D-ribose 1-diphosphate + ATP + H2O + H+ (R01724, EC 6.3.4.21). Catalysed by nicotinate phosphoribosyltransferase: 109541071, 109546023.
  Cob(I)alamin => Cobamide coenzyme. ATP + Cob(I)alamin <=> Triphosphate + Cobamide coenzyme (R01492, EC 2.5.1.17). Catalysed by cob(I)alamin adenosyltransferase: 109543555.
  Pyridoxine <=> Pyridoxine phosphate. ATP + Pyridoxine <=> ADP + Pyridoxine phosphate (R01909, EC 2.7.1.35). Catalysed by pyridoxine kinase: 109538658.
  Pyridoxine <=> Pyridoxine phosphate. Pyridoxine + Orthophosphate <=> Pyridoxine phosphate + H2O (R01911, EC 3.1.3.74). Catalysed by pyridoxal phosphate phosphatase PHOSPHO2: 109534241.
  Retinol <=> Retinal. Retinol + NAD+ <=> Retinal + NADH + H+ (R02124, EC 1.1.1.105). Catalysed by all-trans-retinol dehydrogenase (NAD+): Ldsdh1 (109540910), 109544357, 109544358, 109544611, 109544632.
  3-(4-Hydroxyphenyl)pyruvate => Homogentisate. 3-(4-Hydroxyphenyl)pyruvate + Oxygen <=> Homogentisate + CO2 (R02521, EC 1.13.11.27). Catalysed by 4-hydroxyphenylpyruvate dioxygenase: 109536562.
  L-Cysteine => [Enzyme]-S-sulfanylcysteine. [Enzyme]-cysteine + L-Cysteine <=> [Enzyme]-S-sulfanylcysteine + L-Alanine (R07460, EC 2.8.1.7). Catalysed by cysteine desulfurase: Nfs1 (109546214).
  Retinol <=> Retinal. Retinol + NADP+ <=> Retinal + NADPH + H+ (R08379, EC 1.1.1.300). Catalysed by retinol dehydrogenase 12: 109534125, 109538378.
  7,8-Dihydrobiopterin => Tetrahydrobiopterin. Tetrahydrobiopterin + NADP+ <=> 7,8-Dihydrobiopterin + NADPH + H+ (R11765, EC 1.5.1.3). Catalysed by dihydrofolate reductase: 109543596.
  THF-polyglutamate <=> THF-polyglutamate. ATP + THF-polyglutamate(n) + L-Glutamate <=> ADP + Orthophosphate + THF-polyglutamate(n+1) (R04241, EC 6.3.2.17). Catalysed by folylpolyglutamate synthase: Fpgs1.
  THF-polyglutamate => Tetrahydrofolate. THF-polyglutamate + (n-1) H2O <=> Tetrahydrofolate + (n-1) L-Glutamate (R04242, EC 3.4.19.9). Catalysed by gamma-glutamyl hydrolase: 109537699.

Modules complete in this genome
  Ubiquinone biosynthesis, eukaryotes, 4-hydroxybenzoate + polyprenyl-PP => ubiquinone (M00128)
  Adenine ribonucleotide biosynthesis, IMP => ADP,ATP (M00049)
  Pyrimidine ribonucleotide biosynthesis, UMP => UDP/UTP,CDP/CTP (M00052)
  C1-unit interconversion, eukaryotes (M00141)
  Glutathione biosynthesis, glutamate => glutathione (M00118)
  Coenzyme A biosynthesis, pantothenate => CoA (M00120)
  Heme biosynthesis, animals and fungi, glycine => heme (M00868)
  Tetrahydrobiopterin biosynthesis, GTP => BH4 (M00842)
  Lipoic acid biosynthesis, eukaryotes, octanoyl-ACP => dihydrolipoyl-H (M00882)
  Lipoic acid biosynthesis, animals and bacteria, octanoyl-ACP => dihydrolipoyl-H => dihydrolipoyl-E2 (M00883)
  Molybdenum cofactor biosynthesis, GTP => molybdenum cofactor (M00880)
